# Biosynthesis of secondary metabolites - Vibrio neptunius (part 2 of 3)
KEGG pathway vnp01110
Organism: Vibrio neptunius (Prokaryotes > Bacteria > other Gammaproteobacteria > Vibrio)
Projected from a reference pathway through KEGG orthologs, so not all of it need apply to this organism.
Only part of this genome's gene assignments is listed here.

C5 isoprenoid biosynthesis, non-mevalonate pathway (module M00096, partly present):
8. Isopentenyl diphosphate <=> Dimethylallyl diphosphate. Reaction R01123.

Siroheme biosynthesis, glutamyl-tRNA => siroheme (module M00846, partly present):
1. L-Glutamyl-tRNA(Glu) <=> (S)-4-Amino-5-oxopentanoate. Reaction R04109 (hemA), as in step 2 of module M00121.
2. (S)-4-Amino-5-oxopentanoate <=> 5-Aminolevulinate. Reaction R02272 (hemL), as in step 3 of module M00121.
3. 5-Aminolevulinate <=> Porphobilinogen. Reaction R00036 (hemB), as in step 4 of module M00121.
4. Porphobilinogen <=> Hydroxymethylbilane. Reaction R00084 (hemC), as in step 5 of module M00121.
5. Hydroxymethylbilane <=> Uroporphyrinogen III. Reaction R03165 (KW548_02680), as in step 6 of module M00121.
6. Uroporphyrinogen III <=> Precorrin 2. 2 S-Adenosyl-L-methionine + Uroporphyrinogen III <=> 2 S-Adenosyl-L-homocysteine + Precorrin 2 (R03194, EC 2.1.1.107). Catalysed by uroporphyrin-III C-methyltransferase: cobA (KW548_03635); uroporphyrin-III C-methyltransferase: KW548_02675.
7. Precorrin 2 <=> Sirohydrochlorin. Precorrin 2 + NAD+ <=> Sirohydrochlorin + NADH + H+ (R03947, EC 1.3.1.76). Catalysed by precorrin-2 dehydrogenase: KW548_10780.
8. Sirohydrochlorin <=> Siroheme. Reaction R02864.

Shikimate pathway, phosphoenolpyruvate + erythrose-4P => chorismate (module M00022, partly present):
1. Phosphoenolpyruvate + D-Erythrose 4-phosphate <=> 2-Dehydro-3-deoxy-D-arabino-heptonate 7-phosphate. Phosphoenolpyruvate + D-Erythrose 4-phosphate + H2O <=> 2-Dehydro-3-deoxy-D-arabino-heptonate 7-phosphate + Orthophosphate (R01826, EC 2.5.1.54). Catalysed by 3-deoxy-7-phosphoheptulonate synthase: KW548_10770, KW548_15610, aroG (KW548_18960).
2. 2-Dehydro-3-deoxy-D-arabino-heptonate 7-phosphate <=> 3-Dehydroquinate. 2-Dehydro-3-deoxy-D-arabino-heptonate 7-phosphate <=> 3-Dehydroquinate + Orthophosphate (R03083, EC 4.2.3.4). Catalysed by 3-dehydroquinate synthase: aroB (KW548_03100).
3. 3-Dehydroquinate <=> 3-Dehydroshikimate. 3-Dehydroquinate <=> 3-Dehydroshikimate + H2O (R03084, EC 4.2.1.10). Catalysed by 3-dehydroquinate dehydratase II: aroQ (KW548_00775).
4. 3-Dehydroshikimate <=> Shikimate. Shikimate + NADP+ <=> 3-Dehydroshikimate + NADPH + H+ (R02413, EC 1.1.1.25). Catalysed by shikimate dehydrogenase: aroE (KW548_01725).
5. Shikimate <=> Shikimate 3-phosphate. ATP + Shikimate <=> ADP + Shikimate 3-phosphate (R02412, EC 2.7.1.71). Catalysed by shikimate kinase: aroK (KW548_03095).
6. Shikimate 3-phosphate <=> 5-O-(1-Carboxyvinyl)-3-phosphoshikimate. Reaction R03460.
7. 5-O-(1-Carboxyvinyl)-3-phosphoshikimate <=> Chorismate. 5-O-(1-Carboxyvinyl)-3-phosphoshikimate <=> Chorismate + Orthophosphate (R01714, EC 4.2.3.5). Catalysed by chorismate synthase: aroC (KW548_14335).

Glyoxylate cycle (module M00012, partly present):
1. Acetyl-CoA + Oxaloacetate <=> Citrate. Citrate + CoA <=> Acetyl-CoA + H2O + Oxaloacetate (R00351, EC 2.3.3.1). Catalysed by citrate synthase: KW548_14680.
2. Citrate <=> cis-Aconitate. Citrate <=> cis-Aconitate + H2O (R01325, EC 4.2.1.3). Catalysed by aconitate hydratase 2 / 2-methylisocitrate dehydratase: acnB (KW548_04495).
3. cis-Aconitate <=> Isocitrate. Isocitrate <=> cis-Aconitate + H2O (R01900, EC 4.2.1.3). Catalysed by aconitate hydratase 2 / 2-methylisocitrate dehydratase: acnB.
4. Isocitrate <=> Glyoxylate. Reaction R00479.
5. Acetyl-CoA + Glyoxylate <=> (S)-Malate. (S)-Malate + CoA <=> Acetyl-CoA + H2O + Glyoxylate (R00472, EC 2.3.3.9). Catalysed by malate synthase: aceB (KW548_20290).
6. (S)-Malate <=> Oxaloacetate. (S)-Malate + NAD+ <=> Oxaloacetate + NADH + H+ (R00342, EC 1.1.1.37). Catalysed by malate dehydrogenase: mdh (KW548_00095), mdh (KW548_16445).

Pantothenate biosynthesis, valine/L-aspartate => pantothenate (module M00119, partly present):
1. L-Valine <=> 3-Methyl-2-oxobutanoic acid. Reaction R01214 (ilvE), as in step 5 of module M00019.
2. 3-Methyl-2-oxobutanoic acid <=> 2-Dehydropantoate. 5,10-Methylenetetrahydrofolate + 3-Methyl-2-oxobutanoic acid + H2O <=> Tetrahydrofolate + 2-Dehydropantoate (R01226, EC 2.1.2.11). Catalysed by 3-methyl-2-oxobutanoate hydroxymethyltransferase: panB (KW548_04450).
3. 2-Dehydropantoate <=> (R)-Pantoate. (R)-Pantoate + NADP+ <=> 2-Dehydropantoate + NADPH + H+ (R02472, EC 1.1.1.169). Catalysed by 2-dehydropantoate 2-reductase: panE (KW548_05155).
4. New starting compound: L-Aspartate <=> beta-Alanine. L-Aspartate <=> beta-Alanine + CO2 (R00489, EC 4.1.1.11). Catalysed by aspartate 1-decarboxylase: panP (KW548_12695).
5. (R)-Pantoate + beta-Alanine <=> Pantothenate. ATP + (R)-Pantoate + beta-Alanine <=> AMP + Diphosphate + Pantothenate (R02473, EC 6.3.2.1). Catalysed by pantoate--beta-alanine ligase: panC (KW548_04445).

Trehalose biosynthesis, D-glucose-1P => trehalose (module M00565, partly present):
1. D-Glucose 1-phosphate <=> ADP-glucose. ATP + D-Glucose 1-phosphate <=> Diphosphate + ADP-glucose (R00948, EC 2.7.7.27). Catalysed by glucose-1-phosphate adenylyltransferase: glgC (KW548_07425), glgC (KW548_24405).
2. ADP-glucose <=> Amylose. ADP-glucose + Amylose <=> ADP + Amylose (R02421, EC 2.4.1.21). Catalysed by starch synthase: glgA (KW548_07430).
3. Amylose <=> Starch (R02110, EC 2.4.1.18). Catalysed by 1,4-alpha-glucan branching enzyme: glgB (KW548_19985).
4. Starch <=> Maltodextrin. Starch + n H2O <=> (n+1) Maltodextrin (R11261, EC 3.2.1.68). Catalysed by isoamylase: glgX (KW548_18845).
5. Maltodextrin <=> 1-alpha-D-[(1->4)-alpha-D-Glucosyl](n-1)-alpha-D-glucopyranoside. Reaction R01824.
6. 1-alpha-D-[(1->4)-alpha-D-Glucosyl](n-1)-alpha-D-glucopyranoside <=> alpha,alpha-Trehalose. Reaction R11256.

Ornithine-ammonia cycle (module M00978, partly present):
1. Ammonia <=> L-Glutamine. ATP + L-Glutamate + Ammonia <=> ADP + Orthophosphate + L-Glutamine (R00253, EC 6.3.1.2). Catalysed by glutamine synthetase: glnA (KW548_01655).
2. L-Glutamine <=> Carbamoyl phosphate. 2 ATP + L-Glutamine + HCO3- + H2O <=> 2 ADP + Orthophosphate + L-Glutamate + Carbamoyl phosphate (R00575, EC 6.3.5.5). Catalysed by carbamoyl-phosphate synthase small subunit: carA (KW548_05035).
3. Carbamoyl phosphate <=> L-Citrulline. Carbamoyl phosphate + L-Ornithine <=> Orthophosphate + L-Citrulline (R01398, EC 2.1.3.3). Catalysed by ornithine carbamoyltransferase: KW548_03255, KW548_16420.
4. L-Citrulline <=> N-(L-Arginino)succinate. ATP + L-Citrulline + L-Aspartate <=> AMP + Diphosphate + N-(L-Arginino)succinate (R01954, EC 6.3.4.5). Catalysed by argininosuccinate synthase: KW548_03030.
5. N-(L-Arginino)succinate <=> L-Arginine. Reaction R01086.
6. L-Arginine <=> CO2 + Ammonia. Reaction R13308.

dTDP-L-Rha biosynthesis, Glc-1P => dTDP-L-Rha (module M00793, partly present):
1. D-Glucose 1-phosphate <=> dTDP-glucose. dTTP + D-Glucose 1-phosphate <=> Diphosphate + dTDP-glucose (R02328, EC 2.7.7.24). Catalysed by glucose-1-phosphate thymidylyltransferase: rfbA (KW548_01175).
2. dTDP-glucose <=> dTDP-4-oxo-6-deoxy-D-glucose. dTDP-glucose <=> dTDP-4-oxo-6-deoxy-D-glucose + H2O (R06513, EC 4.2.1.46). Catalysed by dTDP-glucose 4,6-dehydratase: rfbB (KW548_01180).
3. dTDP-4-oxo-6-deoxy-D-glucose <=> dTDP-4-dehydro-beta-L-rhamnose (R06514, EC 5.1.3.13). Catalysed by dTDP-4-dehydrorhamnose 3,5-epimerase: KW548_01130.
4. dTDP-4-dehydro-beta-L-rhamnose <=> dTDP-L-rhamnose. Reaction R02777.

C10-C20 isoprenoid biosynthesis, bacteria (module M00364, partly present):
1. Dimethylallyl diphosphate + Isopentenyl diphosphate <=> Geranyl diphosphate. Dimethylallyl diphosphate + Isopentenyl diphosphate <=> Diphosphate + Geranyl diphosphate (R01658, EC 2.5.1.1). Catalysed by farnesyl diphosphate synthase: ispA (KW548_14600).
2. Geranyl diphosphate + Isopentenyl diphosphate <=> trans,trans-Farnesyl diphosphate. Geranyl diphosphate + Isopentenyl diphosphate <=> Diphosphate + trans,trans-Farnesyl diphosphate (R02003, EC 2.5.1.10). Catalysed by farnesyl diphosphate synthase: ispA.
3. trans,trans-Farnesyl diphosphate + Isopentenyl diphosphate <=> Geranylgeranyl diphosphate. Reaction R02061.

Further reactions:
* 3-Oxo-OPC8-CoA <=> OPC6-CoA. OPC6-CoA + Acetyl-CoA <=> CoA + 3-Oxo-OPC8-CoA (R07891, EC 2.3.1.16). Catalysed by acetyl-CoA acyltransferase: fadA (KW548_02095), fadI (KW548_14050).
* 3-Oxo-OPC6-CoA <=> OPC4-CoA. OPC4-CoA + Acetyl-CoA <=> CoA + 3-Oxo-OPC6-CoA (R07895, EC 2.3.1.16). Catalysed by acetyl-CoA acyltransferase: fadA, fadI.
* 3-Oxo-OPC4-CoA <=> (+)-7-Isojasmonic acid CoA. (+)-7-Isojasmonic acid CoA + Acetyl-CoA <=> CoA + 3-Oxo-OPC4-CoA (R07899, EC 2.3.1.16). Catalysed by acetyl-CoA acyltransferase: fadA, fadI.
* Acetyl-CoA <=> Acetoacetyl-CoA. 2 Acetyl-CoA <=> CoA + Acetoacetyl-CoA (R00238, EC 2.3.1.16, 2.3.1.9). Catalysed by acetyl-CoA C-acetyltransferase: KW548_23780; acetyl-CoA acyltransferase: fadA, fadI.
* (S)-3-Hydroxy-3-methylglutaryl-CoA <=> (R)-Mevalonate. (R)-Mevalonate + CoA + 2 NADP+ <=> (S)-3-Hydroxy-3-methylglutaryl-CoA + 2 NADPH + 2 H+ (R02082, EC 1.1.1.34). Catalysed by hydroxymethylglutaryl-CoA reductase (NADPH): KW548_23965.
* trans-Anhydromevalonate 5-phosphate <=> Isopentenyl phosphate. trans-Anhydromevalonate 5-phosphate <=> Isopentenyl phosphate + CO2 (R12895, EC 4.1.1.126). Catalysed by flavin prenyltransferase: KW548_00330.
* 2-Phosphoglycolate <=> Glycolate. 2-Phosphoglycolate + H2O <=> Glycolate + Orthophosphate (R01334, EC 3.1.3.18). Catalysed by phosphoglycolate phosphatase: KW548_03120.
* Glyoxylate + L-Glutamate <=> 2-Oxoglutarate + Glycine. Glycine + 2-Oxoglutarate <=> Glyoxylate + L-Glutamate (R00372, EC 2.6.1.44, 2.6.1.-). Catalysed by alanine-glyoxylate transaminase / serine-glyoxylate transaminase / serine-pyruvate transaminase: KW548_00295; 2-aminoadipate transaminase: KW548_18745.
* Glycine <=> L-Serine. 5,10-Methylenetetrahydrofolate + Glycine + H2O <=> Tetrahydrofolate + L-Serine (R00945, EC 2.1.2.1). Catalysed by glycine hydroxymethyltransferase: KW548_05640, KW548_22385.
* L-Serine + Glyoxylate <=> Hydroxypyruvate + Glycine (R00588, EC 2.6.1.45). Catalysed by alanine-glyoxylate transaminase / serine-glyoxylate transaminase / serine-pyruvate transaminase: KW548_00295.
* Hydroxypyruvate <=> D-Glycerate. D-Glycerate + NAD+ <=> Hydroxypyruvate + NADH + H+ (R01388, EC 1.1.1.29). Catalysed by glycerate dehydrogenase: KW548_16395.
* Glycine <=> Ammonia. Glycine + Tetrahydrofolate + NAD+ <=> 5,10-Methylenetetrahydrofolate + Ammonia + CO2 + NADH + H+ (R01221, EC 1.4.1.27). Catalysed by glycine cleavage system P protein (glycine dehydrogenase): gcvP (KW548_22375); dihydrolipoyl dehydrogenase: KW548_03050, lpdA (KW548_04410); glycine cleavage system T protein (aminomethyltransferase): gcvT (KW548_22395); glycine cleavage system H protein: gcvH (KW548_22380).
* D-Fructose 6-phosphate <=> D-Mannose 6-phosphate. D-Mannose 6-phosphate <=> D-Fructose 6-phosphate (R00772, EC 5.3.1.8). Catalysed by mannose-6-phosphate isomerase: manA (KW548_08090).
* D-Mannose 6-phosphate <=> D-Mannose 1-phosphate (R01818, EC 5.4.2.8). Catalysed by phosphomannomutase: KW548_19030.
* Anthraniloyl-CoA <=> 2-Methylquinolin-4-ol. Anthraniloyl-CoA + 2 Malonyl-CoA <=> 2-Methylquinolin-4-ol + 3 CO2 + 3 CoA (R12049, EC 2.3.1.-). Catalysed by acyl carrier protein: acpP (KW548_13680).
* Indoleglycerol phosphate <=> Indole. Indoleglycerol phosphate <=> Indole + D-Glyceraldehyde 3-phosphate (R02340, EC 4.2.1.20). Catalysed by tryptophan synthase alpha chain: trpA; tryptophan synthase beta chain: trpB.
* L-Methionine <=> S-Adenosyl-L-methionine. Orthophosphate + Diphosphate + S-Adenosyl-L-methionine <=> ATP + L-Methionine + H2O (R00177, EC 2.5.1.6). Catalysed by S-adenosylmethionine synthetase: metK (KW548_04035).
* L-4-Hydroxyphenylglycine + L-Arginine + L-Serine <=> Nocardicin G. 5 ATP + 3 L-4-Hydroxyphenylglycine + L-Arginine + L-Serine + H2O <=> 5 AMP + 5 Diphosphate + Nocardicin G + L-4-Hydroxyphenylglycyl-L-arginine (R10880). Catalysed by MbtH protein: KW548_09690.
* 4-Chloro-L-lysine <=> 2-Amino-4-chloro-4-pentenoic acid. 4-Chloro-L-lysine + Reduced acceptor + Oxygen <=> 2-Amino-4-chloro-4-pentenoic acid + Acceptor + Formaldehyde + Ammonia + H2O (R12408, EC 1.14.99.-). Catalysed by 4-chloro-allylglycine synthase: KW548_21370.
* N6-Hydroxy-L-lysine <=> N6-Acetyl-N6-hydroxy-L-lysine. Acetyl-CoA + N6-Hydroxy-L-lysine <=> CoA + N6-Acetyl-N6-hydroxy-L-lysine (R03168, EC 2.3.1.102). Catalysed by acetyl CoA:N6-hydroxylysine acetyl transferase: KW548_09710.
* Prephenate <=> L-Arogenate. Oxaloacetate + L-Arogenate <=> L-Aspartate + Prephenate (R01731, EC 2.6.1.57). Catalysed by aromatic-amino-acid transaminase: KW548_12340.
* 3-Methyl-2-oxobutanoic acid + Acetyl-CoA <=> alpha-Isopropylmalate. alpha-Isopropylmalate + CoA <=> Acetyl-CoA + 3-Methyl-2-oxobutanoic acid + H2O (R01213, EC 2.3.3.13). Catalysed by 2-isopropylmalate synthase: leuA (KW548_16125).
* alpha-Isopropylmalate <=> 2-Isopropylmaleate. alpha-Isopropylmalate <=> 2-Isopropylmaleate + H2O (R03968, EC 4.2.1.33). Catalysed by 3-isopropylmalate/(R)-2-methylmalate dehydratase small subunit: leuD (KW548_16140).
* (2R,3S)-3-Isopropylmalate <=> 2-Isopropylmaleate. (2R,3S)-3-Isopropylmalate <=> 2-Isopropylmaleate + H2O (R04001, EC 4.2.1.33). Catalysed by 3-isopropylmalate/(R)-2-methylmalate dehydratase small subunit: leuD.
* L-Arogenate <=> L-Phenylalanine. L-Arogenate <=> L-Phenylalanine + H2O + CO2 (R00691, EC 4.2.1.51). Catalysed by chorismate mutase / prephenate dehydratase: pheA.
* L-Glutamate + L-Cysteine => gamma-L-Glutamyl-L-cysteine. ATP + L-Glutamate + L-Cysteine <=> ADP + Orthophosphate + gamma-L-Glutamyl-L-cysteine (R00894, EC 6.3.2.2). Catalysed by glutamate---cysteine ligase: gshA (KW548_16220).
* trans,trans-Farnesyl diphosphate <=> di-trans,poly-cis-Undecaprenyl diphosphate. trans,trans-Farnesyl diphosphate + 8 Isopentenyl diphosphate <=> di-trans,poly-cis-Undecaprenyl diphosphate + 8 Diphosphate (R06447, EC 2.5.1.31). Catalysed by undecaprenyl diphosphate synthase: KW548_05405.
* trans,trans-Farnesyl diphosphate <=> all-trans-Octaprenyl diphosphate. trans,trans-Farnesyl diphosphate + 5 Isopentenyl diphosphate <=> all-trans-Octaprenyl diphosphate + 5 Diphosphate (R09248, EC 2.5.1.90). Catalysed by octaprenyl-diphosphate synthase: ispB (KW548_04125).
* Acyl-carrier protein + Malonyl-CoA <=> Malonyl-[acyl-carrier protein]. Malonyl-CoA + Acyl-carrier protein <=> CoA + Malonyl-[acyl-carrier protein] (R01626, EC 2.3.1.39). Catalysed by [acyl-carrier-protein] S-malonyltransferase: fabD (KW548_13690).
* Acetyl-CoA <=> Malonyl-CoA. ATP + Acetyl-CoA + HCO3- <=> ADP + Orthophosphate + Malonyl-CoA (R00742, EC 6.4.1.2). Catalysed by acetyl-CoA carboxylase, biotin carboxylase subunit: accC (KW548_00785); acetyl-CoA carboxylase carboxyl transferase subunit beta: accD (KW548_11510), accD (KW548_14265); acetyl-CoA carboxylase biotin carboxyl carrier protein: accB (KW548_00780).
* Propanoyl-CoA + Acetyl-CoA <=> 2-Methylacetoacetyl-CoA. Propanoyl-CoA + Acetyl-CoA <=> CoA + 2-Methylacetoacetyl-CoA (R00927, EC 2.3.1.16). Catalysed by acetyl-CoA acyltransferase: fadA, fadI.
* Acetaldehyde <=> Acetate. Acetaldehyde + NADP+ + H2O <=> Acetate + NADPH + H+ (R00711, EC 1.2.1.-). Catalysed by aldehyde dehydrogenase: KW548_23095.
* Malonyl-CoA <=> Dodecanoyl-[acyl-carrier protein]. Malonyl-CoA + Acetyl-CoA <=> Dodecanoyl-[acyl-carrier protein] (R11671). Catalysed by 3-oxoacyl-[acyl-carrier protein] reductase: fabG (KW548_13685), KW548_16730; [acyl-carrier-protein] S-malonyltransferase: fabD.
* L-Aspartate <=> Oxaloacetate. L-Aspartate + 2-Oxoglutarate <=> Oxaloacetate + L-Glutamate (R00355, EC 2.6.1.1). Catalysed by aspartate aminotransferase: KW548_23860.
* Oxaloacetate <=> Phosphoenolpyruvate. ATP + Oxaloacetate <=> ADP + Phosphoenolpyruvate + CO2 (R00341, EC 4.1.1.49). Catalysed by phosphoenolpyruvate carboxykinase (ATP): pckA (KW548_01620).
* Pyruvate <=> Phosphoenolpyruvate. ATP + Pyruvate + H2O <=> AMP + Phosphoenolpyruvate + Orthophosphate (R00199, EC 2.7.9.2). Catalysed by pyruvate, water dikinase: KW548_10765, ppsA (KW548_19050).
* Pyruvate <=> Phosphoenolpyruvate. ATP + Pyruvate <=> ADP + Phosphoenolpyruvate (R00200, EC 2.7.1.40). Catalysed by pyruvate kinase: pykF (KW548_04090).
* Pyruvate <=> Acetyl-CoA. Pyruvate + CoA + NAD+ <=> Acetyl-CoA + CO2 + NADH + H+ (R00209, EC 1.2.1.104). Catalysed by pyruvate dehydrogenase E1 component: aceE (KW548_04400); dihydrolipoyl dehydrogenase: KW548_03050, lpdA; pyruvate dehydrogenase E2 component (dihydrolipoyllysine-residue acetyltransferase): aceF (KW548_04405).
* 4-Coumarate <=> 4-Hydroxystyrene. 4-Coumarate <=> 4-Hydroxystyrene + CO2 (R02952, EC 4.1.1.102). Catalysed by flavin prenyltransferase: KW548_00330.
* Sinapyl alcohol <=> Syringyl lignin (R03919, EC 1.11.1.21). Catalysed by catalase-peroxidase: katG (KW548_22820).
* L-Tyrosine <=> 3-(4-Hydroxyphenyl)pyruvate. L-Tyrosine + 2-Oxoglutarate <=> 3-(4-Hydroxyphenyl)pyruvate + L-Glutamate (R00734, EC 2.6.1.1, 2.6.1.57, 2.6.1.9). Catalysed by aspartate aminotransferase: KW548_23860; histidinol-phosphate aminotransferase: hisC; aromatic-amino-acid transaminase: KW548_12340.
* Coniferyl alcohol <=> Guaiacyl lignin (R02596, EC 1.11.1.21). Catalysed by catalase-peroxidase: katG.
* 4-Coumaryl alcohol <=> p-Hydroxyphenyl lignin (R04007, EC 1.11.1.21). Catalysed by catalase-peroxidase: katG.
* Dimethylallyl diphosphate <=> tRNA containing 6-isopentenyladenosine. Dimethylallyl diphosphate + tRNA adenine <=> Diphosphate + tRNA containing 6-isopentenyladenosine (R01122, EC 2.5.1.75). Catalysed by tRNA dimethylallyltransferase: miaA (KW548_00540).
* Dimethylallyl diphosphate <=> 1-Hydroxy-2-methyl-2-butenyl 4-diphosphate. Dimethylallyl diphosphate + 2 Oxidized ferredoxin + H2O <=> 1-Hydroxy-2-methyl-2-butenyl 4-diphosphate + 2 Reduced ferredoxin + 2 H+ (R08210, EC 1.17.7.4). Catalysed by 4-hydroxy-3-methylbut-2-en-1-yl diphosphate reductase: ispH.
* Menaquinone <=> Menaquinol. Menaquinone + H+ + NADH <=> Menaquinol + NAD+ (R02964, EC 1.6.5.2). Catalysed by NAD(P)H dehydrogenase (quinone): wrbA (KW548_06445).
* 2,3-Dihydroxybenzoate <=> Enterochelin. 6 ATP + 3 2,3-Dihydroxybenzoate + 3 L-Serine <=> Enterochelin + 6 AMP + 6 Diphosphate (R07644, EC 6.3.2.14). Catalysed by enterobactin synthetase component D / holo-[acyl-carrier protein] synthase: KW548_09665, KW548_13210, KW548_18570.
* Phylloquinol <=> Phylloquinone. Phylloquinone + NADH + H+ <=> Phylloquinol + NAD+ (R03816, EC 1.6.5.2). Catalysed by NAD(P)H dehydrogenase (quinone): wrbA.
* L-Valine <=> 3-Methyl-2-oxobutanoic acid. L-Valine + Pyruvate <=> 3-Methyl-2-oxobutanoic acid + L-Alanine (R01215, EC 2.6.1.66). Catalysed by valine--pyruvate aminotransferase: KW548_01930; alanine-synthesizing transaminase: KW548_13415.
* 2-Oxoglutarate <=> Succinyl-CoA. 2-Oxoglutarate + CoA + NAD+ <=> Succinyl-CoA + CO2 + NADH + H+ (R08549, EC 1.2.1.105). Catalysed by dihydrolipoyl dehydrogenase: KW548_03050, lpdA; 2-oxoglutarate dehydrogenase E2 component (dihydrolipoamide succinyltransferase): odhB (KW548_14650).
* L-Glutamate <=> 2-Oxoglutarate. 2 L-Glutamate + NADP+ <=> L-Glutamine + 2-Oxoglutarate + NADPH + H+ (R00114, EC 1.4.1.13). Catalysed by glutamate synthase (NADPH) large chain: gltB (KW548_04790), gltB (KW548_04800); glutamate synthase (NADPH) small chain: KW548_04785, KW548_04795.
* L-Glutamate <=> L-Glutamyl 5-phosphate. ATP + L-Glutamate <=> ADP + L-Glutamyl 5-phosphate (R00239, EC 2.7.2.11). Catalysed by glutamate 5-kinase: proB (KW548_05320).
* L-Glutamate <=> N-Acetyl-L-glutamate. Acetyl-CoA + L-Glutamate <=> CoA + N-Acetyl-L-glutamate (R00259, EC 2.3.1.1). Catalysed by amino-acid N-acetyltransferase: argA (KW548_15100).
* N-Acetyl-L-glutamate <=> N-Acetyl-L-glutamate 5-phosphate. ATP + N-Acetyl-L-glutamate <=> ADP + N-Acetyl-L-glutamate 5-phosphate (R02649, EC 2.7.2.8). Catalysed by acetylglutamate kinase: argB (KW548_03025).
* L-Glutamate + L-Aspartate 4-semialdehyde <=> 2-Oxoglutarate + L-2,4-Diaminobutanoate (R06977, EC 2.6.1.76). Catalysed by diaminobutyrate-2-oxoglutarate transaminase: KW548_09375.
* Uroporphyrinogen I <=> Coproporphyrinogen I. Uroporphyrinogen I <=> Coproporphyrinogen I + 4 CO2 (R04972, EC 4.1.1.37). Catalysed by uroporphyrinogen decarboxylase: hemE.
* Heme <=> Heme O. Heme + H2O + trans,trans-Farnesyl diphosphate <=> Heme O + Diphosphate (R07411, EC 2.5.1.141). Catalysed by heme o synthase: cyoE (KW548_18985), cyoE (KW548_20200).
* Heme O <=> Heme A. Heme O + H2O + 2 Acceptor <=> Heme A + 2 Reduced acceptor (R07412, EC 1.17.99.9). Catalysed by heme a synthase: KW548_18990.
* Heme <=> Biliverdin-IX-delta. Heme + 3 Reduced acceptor + 3 Oxygen <=> Biliverdin-IX-delta + CO + Fe2+ + 3 Acceptor + 3 H2O (R11816, EC 1.14.99.58). Catalysed by heme oxygenase (biliverdin-IX-beta and delta-forming): hutZ (KW548_17985).
* 3-Phospho-D-glycerate <=> 3-Phospho-D-glyceroyl phosphate. ATP + 3-Phospho-D-glycerate <=> ADP + 3-Phospho-D-glyceroyl phosphate (R01512, EC 2.7.2.3). Catalysed by phosphoglycerate kinase: KW548_04050.
* 3-Phospho-D-glycerate <=> 3-Phosphonooxypyruvate. 3-Phospho-D-glycerate + NAD+ <=> 3-Phosphonooxypyruvate + NADH + H+ (R01513, EC 1.1.1.95). Catalysed by D-3-phosphoglycerate dehydrogenase / 2-oxoglutarate reductase: serA (KW548_16075), KW548_18225.
* Glycine <=> Hydrogen cyanide. Glycine + 2 Acceptor <=> Hydrogen cyanide + CO2 + 2 Reduced acceptor (R05704, EC 1.4.99.5). Catalysed by hydrogen cyanide synthase HcnA: KW548_21885; hydrogen cyanide synthase HcnB: KW548_21890; hydrogen cyanide synthase HcnC: KW548_21895.
* L-Serine <=> Pyruvate. L-Serine <=> Pyruvate + Ammonia (R00220, EC 4.3.1.17, 4.3.1.19). Catalysed by L-serine dehydratase: KW548_12295; threonine dehydratase: ilvA (KW548_01885).
* L-Serine <=> O-Phospho-L-serine. O-Phospho-L-serine + H2O <=> L-Serine + Orthophosphate (R00582, EC 3.1.3.3). Catalysed by phosphoserine phosphatase: serB (KW548_05130).
* O-Phospho-L-serine <=> 3-Phosphonooxypyruvate. O-Phospho-L-serine + 2-Oxoglutarate <=> 3-Phosphonooxypyruvate + L-Glutamate (R04173, EC 2.6.1.52). Catalysed by phosphoserine aminotransferase: serC (KW548_12650).
* L-Cystathionine <=> L-Homocysteine. L-Cystathionine + H2O <=> L-Homocysteine + Ammonia + Pyruvate (R01286, EC 4.4.1.13). Catalysed by cysteine-S-conjugate beta-lyase: KW548_08490.
* 2-Oxo-5-methylthiopentanoic acid <=> Homomethionine. 2-Oxo-5-methylthiopentanoic acid + L-Amino acid <=> Homomethionine + 2-Oxo acid (R08622, EC 2.6.1.-). Catalysed by branched-chain amino acid aminotransferase: ilvE.
* L-Homocysteine <=> L-Methionine. 5-Methyltetrahydropteroyltri-L-glutamate + L-Homocysteine <=> Tetrahydropteroyltri-L-glutamate + L-Methionine (R04405, EC 2.1.1.14). Catalysed by 5-methyltetrahydropteroyltriglutamate--homocysteine methyltransferase: metE (KW548_12615), KW548_19880.
* D-Glycerate <=> 2-Phospho-D-glycerate. D-Glycerate + ATP <=> 2-Phospho-D-glycerate + ADP (R08572, EC 2.7.1.165). Catalysed by glycerate 2-kinase: KW548_09660.
* 2-Phospho-D-glycerate <=> Phosphoenolpyruvate. 2-Phospho-D-glycerate <=> Phosphoenolpyruvate + H2O (R00658, EC 4.2.1.11). Catalysed by enolase 1/2/3: eno (KW548_15930).
* 2-Phospho-D-glycerate <=> 3-Phospho-D-glycerate (R01518, EC 5.4.2.12). Catalysed by 2,3-bisphosphoglycerate-independent phosphoglycerate mutase: gpmM (KW548_00645).
* Ammonia <=> Carbamoyl phosphate. ATP + Ammonia + HCO3- <=> ADP + Carbamoyl phosphate + H2O (R00150, EC 2.7.2.2). Catalysed by carbamate kinase: arcC (KW548_03260).
* Ammonia <=> L-Glutamine. L-Glutamine + H2O <=> L-Glutamate + Ammonia (R00256, EC 3.5.1.2, 6.3.5.5). Catalysed by glutaminase: glsB (KW548_03945); carbamoyl-phosphate synthase small subunit: carA.
* L-Proline <=> (S)-1-Pyrroline-5-carboxylate. L-Proline + NAD+ <=> (S)-1-Pyrroline-5-carboxylate + NADH + H+ (R01248, EC 1.5.1.2). Catalysed by pyrroline-5-carboxylate reductase: proC (KW548_03980).
* L-Proline <=> (S)-1-Pyrroline-5-carboxylate. L-Proline + NADP+ <=> (S)-1-Pyrroline-5-carboxylate + NADPH + H+ (R01251, EC 1.5.1.2). Catalysed by pyrroline-5-carboxylate reductase: proC.
* L-Proline <=> (S)-1-Pyrroline-5-carboxylate. L-Proline + Quinone <=> (S)-1-Pyrroline-5-carboxylate + Hydroquinone (R01253, EC 1.5.5.2). Catalysed by RHH-type transcriptional regulator, proline utilization regulon repressor / proline dehydrogenase / delta 1-pyrroline-5-carboxylate dehydrogenase: putA (KW548_19680).
* ATP + Glycerol <=> ADP + sn-Glycerol 3-phosphate (R00847, EC 2.7.1.30). Catalysed by glycerol kinase: glpK (KW548_23915).
* Links Triacylglycerol and 1,2-Diacyl-sn-glycerol. Triacylglycerol + H2O <=> 1,2-Diacyl-sn-glycerol + Fatty acid (R02250, EC 3.1.1.3). Catalysed by triacylglycerol lipase: KW548_08485.
* CDP-diacylglycerol <=> Phosphatidylserine. CDP-diacylglycerol + L-Serine <=> CMP + Phosphatidylserine (R01800, EC 2.7.8.8). Catalysed by CDP-diacylglycerol---serine O-phosphatidyltransferase: pssA (KW548_01060).
